Lactobacillus murinus DSM 20452 = NBRC 14221 (Tjmoutinho/Lactobacillus): Glycerolipid metabolism
Organism: Ligilactobacillus murinus DSM 20452 = NBRC 14221
3 reactions and 7 genes.
The model file names no subsystems; reactions are grouped by the subsystem or pathway that their identifiers have in BiGG, VMH, KEGG or MetaCyc, so a group may be only a fragment of its pathway.

1. ATP:glycerol 3-phosphotransferase (rxn00615_c), EC 2.7.1.30
   ATP + Glycerol ⇌ ADP + H+ + Glycerol-3-phosphate  (cytosol)
   Genes: 1423772_._4_._peg_._1200

2. Glycerol:NAD+ oxidoreductase (rxn00763_c), EC 1.1.1.-, 1.1.1.1, 1.1.1.21
   NAD + Glycerol ⇌ NADH + H+ + D-Glyceraldehyde  (cytosol)
   Genes: 1423772_._4_._peg_._1296 or 1423772_._4_._peg_._1564 or 1423772_._4_._peg_._1963 or 1423772_._4_._peg_._1964 or 1423772_._4_._peg_._1994

3. Digalactosyl-diacylglycerol galactohydrolase (rxn11609_c), EC 3.2.1.22
   H2O + DGDG ⇌ Galactose + MGDG  (cytosol)
   Genes: 1423772_._4_._peg_._1998